De Novo Triacylglycerol Biosynthesis TG(i-20:0/12:0/19:0) (SMP0103704, PW104744)

Organism: Mus musculus
Category: Metabolic
Propagated by homology from PW040778

Description
A triglyceride (TG, triacylglycerol, TAG, or triacylglyceride) is an ester derived from glycerol and three fatty acids. Triglycerides are the main constituents of body fat in humans and other animals, as well as vegetable fat. They are also present in the blood to enable the bidirectional transference of adipose fat and blood glucose from the liver, and are a major component of human skin oils (Wikipedia). De novo biosynthesis of triglycerides is also known as the phosphatidic acid pathway, and it is mainly associated with the liver and adipose tissue. All membrane-localized enzymes are coloured dark green in the image. First, dihydroxyacetone phosphate (or glycerone phosphate) from glycolysis is used by the cytosolic enzyme glycerol-3-phosphate dehydrogenase [NAD(+)] to synthesize sn-glycerol 3-phosphate. Second, the mitochondrial outer membrane enzyme glycerol-3-phosphate acyltransferase esterifies an acyl-group to the sn-1 position of sn-glycerol 3-phosphate to form 1-acyl-sn-glycerol 3-phosphate (lysophosphatidic acid or LPA). The next three steps are localized to the endoplasmic reticulum membrane. The enzyme 1-acyl-sn-glycerol-3-phosphate acyltransferase converts LPA into phosphatidic acid (1,2-diacyl-sn-glycerol 3-phosphate) by esterifying an acyl-group to the sn-2 position of the glycerol backbone. Next, magnesium-dependent phosphatidate phosphatase catalyzes the conversion of phosphatidic acid into diacylglycerol. Last, the enzyme diacylglycerol O-acyltransferase synthesizes triacylglycerol from diacylglycerol and a fatty acyl-CoA.

Proteins
Diacylglycerol O-acyltransferase 1 (Dgat1, Q9Z2A7); Glycerol-3-phosphate acyltransferase 1, mitochondrial (Gpam, Q61586); Phosphatidate phosphatase LPIN1 (Lpin1, Q91ZP3); 1-acyl-sn-glycerol-3-phosphate acyltransferase beta (Agpat2, Q8K3K7); Glycerol-3-phosphate dehydrogenase [NAD(+)], cytoplasmic (Gpd1, P13707)

Metabolites
Coenzyme A; DG(i-20:0/12:0/0:0); Dihydroxyacetone phosphate; Glycerol 3-phosphate; Hydrogen Ion; Isoeicosanoyl-CoA; LPA(i-20:0/0:0); Lauroyl-CoA; NAD; NADH; Nonadecanoyl-CoA; PA(i-20:0/12:0); Phosphate; TG(i-20:0/12:0/19:0); Water

Reactions
1. NADH + Dihydroxyacetone phosphate + Hydrogen Ion => NAD + Glycerol 3-phosphate; catalyst: Glycerol-3-phosphate dehydrogenase [NAD(+)], cytoplasmic (Gpd1)
2. Isoeicosanoyl-CoA + Glycerol 3-phosphate => Coenzyme A + LPA(i-20:0/0:0); catalyst: Glycerol-3-phosphate acyltransferase 1, mitochondrial (Gpam)
3. Transport: LPA(i-20:0/0:0) [Mitochondrial Outer Membrane] => LPA(i-20:0/0:0) [Endoplasmic Reticulum Membrane]
4. LPA(i-20:0/0:0) + Lauroyl-CoA => Coenzyme A + PA(i-20:0/12:0); catalyst: 1-acyl-sn-glycerol-3-phosphate acyltransferase beta (Agpat2)
5. Water + PA(i-20:0/12:0) => DG(i-20:0/12:0/0:0) + Phosphate; catalyst: Phosphatidate phosphatase LPIN1 (Lpin1)
6. Nonadecanoyl-CoA + DG(i-20:0/12:0/0:0) => Coenzyme A + TG(i-20:0/12:0/19:0); catalyst: Diacylglycerol O-acyltransferase 1 (Dgat1)

Linked pathways
Glycolysis via Dihydroxyacetone phosphate

References
PMID 8944226